Naphthalene degradation - Thermotoga sp. RQ7
KEGG pathway thr00626
Organism: Thermotoga sp. RQ7 (Prokaryotes > Bacteria > Thermotogota > Thermotoga)
Genes are placed on KEGG's reference pathway by orthology. The organism may not use every step.
Class: Metabolism > Xenobiotics biodegradation and metabolism

Reactions:
- 1-Hydroxymethylnaphthalene => 1-Naphthaldehyde. 1-Hydroxymethylnaphthalene + NAD+ <=> 1-Naphthaldehyde + NADH + H+ (R06917, EC 1.1.1.1). Catalysed by alcohol dehydrogenase: TRQ7_04415.
- (2-Naphthyl)methanol => 2-Naphthaldehyde. (2-Naphthyl)methanol + NAD+ <=> 2-Naphthaldehyde + NADH + H+ (R06927, EC 1.1.1.1). Catalysed by alcohol dehydrogenase: TRQ7_04415.
